Selenocompound metabolism in an organism or community that the file does not name
Subsystem of model.sbml (mishakula-group/BioEMMA_article), a genome-scale metabolic model of an organism or community that the file does not name. It holds 9 reactions and 30 genes.
The model file names no subsystems; reactions are grouped by the subsystem or pathway that their identifiers have in BiGG, VMH, KEGG or MetaCyc, so a group may be only a fragment of its pathway.

reaction | equation | compartment | EC | gene rule | PMID
rxn16213_c: methaneselenol:NADP+ oxidoreductase | 2 NADPH + 3 H+ + Methylselenic acid <-> 2 H2O + 2 NADP + Methaneselenol | cytosol | 1.8.1.9 | eco:b0888 or kol:Kole_0306 or mste:MSTE_02679 or elm:ELI_0642 or git:C6V83_10585 or sali:L593_11230 or chy:CHY_0560 or hjt:DVR14_15190 | -
rxn03263_c: Selenomethionine methanethiol-lyase (deaminating) | H2O + Selenomethionine <-> NH3 + 2-Oxobutyrate + Methaneselenol | cytosol | 4.4.1.1, 4.4.1.11 | hjo:AY555_00315 | -
rxn23129_c: ATP:selenate adenylyltransferase | ATP + Selenate <-> PPi + Adenylylselenate | cytosol | 2.7.7.4 | bju:BJ6T_83700 or nio:NITINOP_1277 or mtea:DK419_27425 or mai:MICA_2054 or fpla:A4U99_03100 or eco:b2751 or eco:b2752 or maqu:Maq22A_c18930 or apt:APA01_11630 or rop:ROP_09870 or sno:Snov_3279 | -
rxn31264_c: O-phosphorylhomoserine phosphate-lyase (adding selenocysteine) | Selenocysteine + O-Phosphorylhomoserine <-> Phosphate + Selenocystathionine | cytosol | 2.5.1.48 | eco:b3939 | -
rxn03379_c: Selenocystathionine L-homocysteine-lyase (deaminating) | H2O + Selenocystathionine <-> NH3 + Pyruvate + Selenohomocysteine | cytosol | 4.4.1.8 | eco:b1622 or tta:Theth_1508 or eco:b3008 | -
rxn16206_c: 5-methyltetrahydropteroyltri-L-glutamate:L-selenohomocysteine Se-methyltransferase | 5-Methyltetrahydropteroyltri-L-glutamate + Selenohomocysteine <-> Tetrahydropteroyltri-L-glutamate + Selenomethionine | cytosol | 2.1.1.13, 2.1.1.14 | daa:AKL17_2636 or eco:b4019 or eco:b3829 | -
rxn32752_c: Hydrogen selenide:NADP+ oxidoreductase | 3 NADPH + 4 H+ + Selenite <-> 3 H2O + 3 NADP + Selenide | cytosol | 1.8.1.-, 1.8.1.9 | eco:b0888 or kol:Kole_0306 or mste:MSTE_02679 or elm:ELI_0642 or git:C6V83_10585 or sali:L593_11230 or chy:CHY_0560 or hjt:DVR14_15190 | -
rxn27531_c: Selenide,Water Dikinase | H2O + ATP + Selenide <-> Phosphate + AMP + H+ + Selenophosphate | cytosol | 2.7.9.3 | eco:b1764 or spiu:SPICUR_01395 | -
rxn35492_c: Selenocysteine synthase | Selenophosphate + L-Seryl-tRNA(Sec) <-> Phosphate + 2 H+ + L-Selenocysteinyl-tRNA(Sec) | cytosol | 2.9.1.1 | eco:b3591 | -

Genes: hjo:AY555_00315, eco:b1622, tta:Theth_1508, eco:b3008, daa:AKL17_2636, eco:b4019, eco:b3829, eco:b0888, kol:Kole_0306, mste:MSTE_02679, elm:ELI_0642, git:C6V83_10585, sali:L593_11230, chy:CHY_0560, hjt:DVR14_15190, bju:BJ6T_83700, nio:NITINOP_1277, mtea:DK419_27425, mai:MICA_2054, fpla:A4U99_03100, eco:b2751, eco:b2752, maqu:Maq22A_c18930, apt:APA01_11630, rop:ROP_09870, sno:Snov_3279, eco:b1764, spiu:SPICUR_01395, eco:b3939, eco:b3591